beta-Alanine Metabolism (PW457319)

Organism: Methylibium sp. Pch-M
Category: Metabolic
Propagated by homology from PW000896

Summary:
Beta-Alanine metabolism starts as a product of aspartate metabolism. Aspartate is decarboxylated by aspartate 1-decarboxylase, releasing carbon dioxide and beta-alanine. Beta-Alanine is then metabolized through a pantothenate synthease resulting in pantothenic acid. Pantothenic acid then undergoes phosphorylation through an ATP-driven pantothenate kinase, resulting in D-4-phosphopantothenate. Pantothenate, vitamin B5, is a precursor for synthesis of 4'-phosphopantetheine moiety of coenzyme A and acyl carrier protein. Plants and microorganisms can synthesize pantothenate de novo, but animals must obtain it from diet. Enzymes of beta-alanine metabolism are targets for anti-microbial drugs.